lactose degradation III in an organism or community that the file does not name
Subsystem of filtered-Reactions.tbl (DriesClose/Validation-PaRMMoSaHN), a genome-scale metabolic model of an organism or community that the file does not name. It holds 4 reactions and 5 genes.

- H2O + LACT => D-Glucose + Galactose in the cytosol. Lactose galactohydrolase (EC 3.2.1.108), encoded by (OCPOBL_00755 or OCPOBL_17950 or OCPOBL_21425) and (OCPOBL_25985 or OCPOBL_25990).
- H2O + beta-Lactose => beta-D-Glucose + beta D-Galactose in the cytosol. Lactose galactohydrolase (EC 3.2.1.108), encoded by OCPOBL_00755 or OCPOBL_17950 or OCPOBL_21425.
- H2O + LACT => Galactose + ALPHA-D-GLUCOSE in the cytosol. Lactose galactohydrolase (EC 3.2.1.108), encoded by (OCPOBL_00755 or OCPOBL_17950 or OCPOBL_21425) and (OCPOBL_25985 or OCPOBL_25990).
- H2O + LACT => beta D-Galactose + ALPHA-D-GLUCOSE in the cytosol. Lactose galactohydrolase (EC 3.2.1.108), encoded by OCPOBL_00755 or OCPOBL_17950 or OCPOBL_21425.

Genes: OCPOBL_00755, OCPOBL_17950, OCPOBL_21425, OCPOBL_25985, OCPOBL_25990